De Novo Triacylglycerol Biosynthesis TG(20:1(11Z)/18:1(11Z)/22:1(13Z)) (SMP0022711, PW023586)

Organism: Homo sapiens
Category: Metabolite Pathway / Metabolic

Description
A triglyceride (TG, triacylglycerol, TAG, or triacylglyceride) is an ester derived from glycerol and three fatty acids. Triglycerides are the main constituents of body fat in humans and other animals, as well as vegetable fat. They are also present in the blood to enable the bidirectional transference of adipose fat and blood glucose from the liver, and are a major component of human skin oils. (Wikipedia) De novo biosynthesis of triglycerides is also known as the phosphatidic acid pathway, and it is mainly associated with the liver and adipose tissue. All membrane-localized enzymes are coloured dark green in the image. First, dihydroxyacetone phosphate (or glycerone phosphate) from glycolysis is used by the cytosolic enzyme glycerol-3-phosphate dehydrogenase [NAD(+)] to synthesize sn-glycerol 3-phosphate. Second, the mitochondrial outer membrane enzyme glycerol-3-phosphate acyltransferase esterifies an acyl-group to the sn-1 position of sn-glycerol 3-phosphate to form 1-acyl-sn-glycerol 3-phosphate (lysophosphatidic acid or LPA). The next three steps are localized to the endoplasmic reticulum membrane. The enzyme 1-acyl-sn-glycerol-3-phosphate acyltransferase converts LPA into phosphatidic acid (1,2-diacyl-sn-glycerol 3-phosphate) by esterifying an acyl-group to the sn-2 position of the glycerol backbone. Next, magnesium-dependent phosphatidate phosphatase catalyzes the conversion of phosphatidic acid into diacylglycerol. Last, the enzyme diacylglycerol O-acyltransferase synthesizes triacylglycerol from diacylglycerol and a fatty acyl-CoA.

Proteins
Glycerol-3-phosphate acyltransferase 1, mitochondrial (GPAM, Q9HCL2); Glycerol-3-phosphate dehydrogenase [NAD(+)], cytoplasmic (GPD1, P21695); 1-acyl-sn-glycerol-3-phosphate acyltransferase alpha (AGPAT1, Q99943); Diacylglycerol O-acyltransferase 1 (DGAT1, O75907); Phosphatidate phosphatase LPIN1 (LPIN1, Q14693)

Metabolites
Coenzyme A; DG(20:1(11Z)/18:1(11Z)/0:0); Dihydroxyacetone phosphate; Erucoyl-CoA; Glycerol 3-phosphate; Gondoyl-CoA; Hydrogen Ion; LPA(20:1(11Z)/0:0); NAD; NADH; PA(20:1(11Z)/18:1(11Z)); Phosphate; TG(20:1(11Z)/18:1(11Z)/22:1(13Z)); Water; cis-Vaccenoyl-CoA

Steps
1. NADH + Dihydroxyacetone phosphate + Hydrogen Ion => NAD + Glycerol 3-phosphate; catalyst: Glycerol-3-phosphate dehydrogenase [NAD(+)], cytoplasmic (GPD1)
2. Gondoyl-CoA + Glycerol 3-phosphate => Coenzyme A + LPA(20:1(11Z)/0:0); catalyst: Glycerol-3-phosphate acyltransferase 1, mitochondrial (GPAM)
3. LPA(20:1(11Z)/0:0) + cis-Vaccenoyl-CoA => Coenzyme A + PA(20:1(11Z)/18:1(11Z)); catalyst: 1-acyl-sn-glycerol-3-phosphate acyltransferase alpha (AGPAT1)
4. Water + PA(20:1(11Z)/18:1(11Z)) => DG(20:1(11Z)/18:1(11Z)/0:0) + Phosphate; catalyst: Phosphatidate phosphatase LPIN1 (LPIN1)
5. DG(20:1(11Z)/18:1(11Z)/0:0) + Erucoyl-CoA => Coenzyme A + TG(20:1(11Z)/18:1(11Z)/22:1(13Z)); catalyst: Diacylglycerol O-acyltransferase 1 (DGAT1)

Linked pathways
Glycolysis via Dihydroxyacetone phosphate

References
PMID 18238778, PMID 21873652, PMID 16214399, PMID 8944226, PMID 24549054, PMID 7772607, PMID 14702039, PMID 17974005